output_orthofinder_from_IAI1 (PaulineGHG/aucomana): lipoprotein posttranslational modification
Organism: an organism or community that the file does not name
3 reactions and 3 genes.

1. phosphatidylglycerol-prolipoprotein diacylglyceryl transferase
   an L-1-phosphatidyl-sn-glycerol + a [prolipoprotein]-L-cysteine -> sn-glycerol 1-phosphate + H+ + a [prolipoprotein]-S-1,2-diacyl-sn-glyceryl-L-cysteine  (cytosol)
   Genes: LF82_1195

2. prolipoprotein signal peptidase (signal peptidase II)
   a [prolipoprotein]-S-1,2-diacyl-sn-glyceryl-L-cysteine + H2O -> an (S-diacyl-sn-glyceryl)-L-cysteinyl-[apolipoprotein] + a lipoprotein signal peptide  (cytosol)
   Genes: LF82_1235

3. apolipoprotein N-acyltransferase
   an (S-diacyl-sn-glyceryl)-L-cysteinyl-[apolipoprotein] + a phosphoglyceride -> an N-acyl-(S-diacyl-sn-glyceryl)-L-cysteinyl-[lipoprotein] + a 1-lyso-phospholipid + H+  (cytosol)
   Genes: LF82_1210